One subsystem of Parabacteroides distasonis ATCC 8503 (medlocklab/iterative_pfba), a genome-scale metabolic model of Parabacteroides distasonis ATCC 8503: 10 reactions and 10 genes.
The model file names no subsystems; reactions are grouped by the subsystem or pathway that their identifiers have in BiGG, VMH, KEGG or MetaCyc, so a group may be only a fragment of its pathway.

reaction | equation | compartment | EC | gene rule | PMID
sn-Glycero-3-phosphocholine glycerophosphohydrolase | H2O + Glycerophosphocholine → H+ + Glycerol-3-phosphate + Choline | cytosol | 3.1.4.2, 3.1.4.46 | 435591_._13_._peg_._3876 or 435591_._13_._peg_._392 | -
sn-Glycerol-3-phosphate:NADP+ 2-oxidoreductase | NADP + Glycerol-3-phosphate ⇌ NADPH + H+ + Glycerone-phosphate | cytosol | 1.1.1.94 | 435591_._13_._peg_._141 or 435591_._13_._peg_._141 | -
sn-Glycerol-3-phosphate:NAD+ 2-oxidoreductase | NAD + Glycerol-3-phosphate ⇌ NADH + H+ + Glycerone-phosphate | cytosol | 1.1.1.8, 1.1.1.94 | 435591_._13_._peg_._141 or 435591_._13_._peg_._141 | -
Acyl-CoA:glycerone-phosphate O-acyltransferase | Glycerone-phosphate + Acyl-CoA ⇌ CoA + Acylglycerone phosphate | cytosol | 2.3.1.42 | 435591_._13_._peg_._1476 | -
sn-Glycerol-3-phosphate:(acceptor) 2-oxidoreductase | FAD + H+ + Glycerol-3-phosphate ⇌ Glycerone-phosphate + FADH2 | cytosol | 1.1.5.3, 1.1.99.5 | 435591_._13_._peg_._1804 | -
CTP:sn-glycerol-3-phosphate cytidylyltransferase | CTP + Glycerol-3-phosphate ⇌ PPi + CDPglycerol | cytosol | 2.7.7.39 | 435591_._13_._peg_._180 | -
Phosphatidylcholine:sterol O-acyltransferase | Sterol + Lecithin ⇌ 2-Lysolecithin + Steryl ester | cytosol | 2.3.1.43 | 435591_._13_._peg_._1899 or 435591_._13_._peg_._2913 | -
CTP:ethanolamine-phosphate cytidylyltransferase | CTP + Phosphoethanolamine ⇌ PPi + CDPethanolamine | cytosol | 2.7.7.14 | 435591_._13_._peg_._147 | -
sn-Glycero-3-phosphoethanolamine glycerophosphohydrolase | H2O + Glycerophosphoethanolamine → H+ + Glycerol-3-phosphate + Aminoethanol | cytosol | 3.1.4.2, 3.1.4.46 | 435591_._13_._peg_._3876 or 435591_._13_._peg_._392 | -
ethanolamine ammonia-lyase (acetaldehyde-forming) | Aminoethanol → NH3 + Acetaldehyde | cytosol | 4.3.1.7 | 435591_._13_._peg_._3681 | -

Subsystem: Glycerophospholipid metabolism